Entner-Doudoroff pathway II (non-phosphorylative) in Lachnospiraceae bacterium 1 4 56FAA
Subsystem of Generated by homology with MetaCyc database (JunGeng/Microbiota-D3), a genome-scale metabolic model of Lachnospiraceae bacterium 1 4 56FAA. It holds 4 reactions and 4 genes.

- ATP + (R)-glycerate => 2-phospho-D-glycerate + ADP + H+ in the system. glycerate 2-kinase (EC 2.7.1.165), encoded by WP_009268924.1.
- 2-phospho-D-glycerate <=> phosphoenolpyruvate + H2O in the system. enolase;phosphoglycerate enolase;phosphopyruvate hydratase (EC 4.2.1.11), encoded by WP_009268049.1.
- ADP + phosphoenolpyruvate + H+ => ATP + pyruvate in the system. pyruvate kinase (EC 2.7.1.40), encoded by WP_009266402.1.
- CoA + 2 Oxidized-ferredoxins + pyruvate <=> acetyl-CoA + CO2 + H+ + 2 Reduced-ferredoxins in the system. pyruvate synthase;pyruvate:ferredoxin oxidoreductase;pyruvate ferredoxin oxidoreductase;pyruvate-ferredoxin oxidoreductase (EC 1.2.7.1), encoded by WP_009268064.1.